One subsystem of 195.2559 (emmamglass/ProbioticsAndWomensHealth), a genome-scale metabolic model of Campylobacter coli: 7 reactions and 3 genes.
The model file names no subsystems; reactions are grouped by the subsystem or pathway that their identifiers have in BiGG, VMH, KEGG or MetaCyc, so a group may be only a fragment of its pathway.
Gene identifiers with a prefix, such as ccc:G157_07400, appear to be sequence matches in KEGG and can belong to other species.

reaction | equation | compartment | EC | gene rule | PMID
Valine Transaminase | L-Valine + 2-Oxoglutarate ⇌ L-Glutamate + 3-Methyl-2-oxobutanoate | cytosol | 2.6.1.42, 2.6.1.6 | ccc:G157_07400 | -
Isoleucine Transaminase | L-Isoleucine + 2-Oxoglutarate ⇌ L-Glutamate + 3MOP | cytosol | 2.6.1.42 | ccc:G157_07400 | -
BRANCHED-CHAINAMINOTRANSFERLEU-RXN | L-Leucine + 2-Oxoglutarate ⇌ L-Glutamate + 4MOP | cytosol | 2.6.1.42, 2.6.1.6, 2.6.1.67 | ccc:G157_07400 | -
3-methyl-2-oxobutanoate dehydrogenase, 4-Methyl-2-oxopentanoate transforming | 4MOP + TPP + H+ ⇌ 3-Methyl-1-hydroxybutyl-TPP + CO2 | cytosol | 1.2.4.4 | stq:Spith_2022 or sta:STHERM_c19760 | -
3-methyl-2-oxobutanoate dehydrogenase, 3-Methyl-2-oxopentanoate transforming | TPP + H+ + 3MOP ⇌ 2-Methyl-1-hydroxybutyl-TPP + CO2 | cytosol | 1.2.4.4 | stq:Spith_2022 or sta:STHERM_c19760 | -
3-methyl-2-oxobutanoate dehydrogenase | TPP + H+ + 3-Methyl-2-oxobutanoate ⇌ CO2 + 2-Methyl-1-hydroxypropyl-TPP | cytosol | 1.2.4.4 | stq:Spith_2022 or sta:STHERM_c19760 | -
3-methyl-2-oxobutanoate dehydrogenase, 2-Methyl-1-hydroxypropyl-ThPP transforming | 2-Methyl-1-hydroxypropyl-TPP + Lipoamide ⇌ TPP + S-(2-Methylpropionyl)-dihydrolipoamide | cytosol | 1.2.4.4 | stq:Spith_2022 or sta:STHERM_c19760 | -

Subsystem: Valine, leucine and isoleucine degradation